AGORA 1.03 Prevotella pallens ATCC 700821: Arginine and proline metabolism
Organism: Prevotella pallens ATCC 700821
12 reactions and 7 genes.

1. 1-Pyrroline-4-hydroxy-2-carboxylate aminohydrolase (decyclizing)
   1-Pyrroline-4-hydroxy-2-carboxylate + H2O + H+ <-> 2,5-Dioxopentanoate + Ammonium  (cytosol)
   Genes: g.28900.CDS.826

2. 5-deoxyadenosine nuclosidase
   5-Deoxyadenosine + H2O -> 5-deoxyribose + Adenine  (cytosol)

3. N-acetylornithine carbamoyltransferase
   N(2)-acetyl-L-ornithine + Carbamoyl phosphate -> N-Acetyl-L-citrulline + phosphate  (cytosol)
   Genes: g.28900.CDS.1203

4. arginine decarboxylase, EC 4.1.1.19
   L-argininium(1+) + H+ -> agmatinium(2+) + CO2  (cytosol)
   Genes: g.28900.CDS.1068

5. Agmantine deiminase
   agmatinium(2+) + H2O -> N-Carbamoylputrescine + Ammonium  (cytosol)
   Genes: g.28900.CDS.1875

6. gamma-glutamyl-gamma aminobutyric acid dehydrogenase, EC 1.2.1.-
   gamma-glutamyl-gamma-butyraldehyde + H2O + NADP+ <-> gamma-glutamyl-gamma aminobutyric acid + 2 H+ + NADPH  (cytosol)
   Genes: g.28900.CDS.631

7. Gamma-glutamyl-gamma aminobutyric acid dehydrogenase, NAD
   gamma-glutamyl-gamma-butyraldehyde + H2O + NAD+ <-> gamma-glutamyl-gamma aminobutyric acid + 2 H+ + NADH  (cytosol)
   Genes: g.28900.CDS.631

8. methylthioadenosine nucleosidase, EC 3.2.2.16, 3.2.2.9
   5-Methylthioadenosine + H2O -> 5-Methylthio-D-ribose + Adenine  (cytosol)
   Genes: g.28900.CDS.1560 and g.28900.CDS.1560

9. urease, EC 3.5.1.5
   H2O + 2 H+ + Urea -> CO2 + 2 Ammonium  (cytosol)
   Genes: g.28900.CDS.1581

10. putative succinylornthine synthesis (hypothetical reaction)
   Ornithine + Succinate -> H2O + N2-Succinyl-L-ornithine  (cytosol)

11. N-succinyl-L-ornithine transcarbamylase
   Carbamoyl phosphate + N2-Succinyl-L-ornithine -> phosphate + N-succinyl-L-citrulline  (cytosol)

12. N-succinyl-L-citrulline desuccinylase (spontaneous)
   H2O + N-succinyl-L-citrulline -> L-citrulline + H+ + Succinate  (cytosol)

Genes: g.28900.CDS.826, g.28900.CDS.1203, g.28900.CDS.1875, g.28900.CDS.1068, g.28900.CDS.631, g.28900.CDS.1560, g.28900.CDS.1581